A KEGG organism pathway
Organism: Rickettsia prowazekii Breinl (Prokaryotes > Bacteria > Alphaproteobacteria > Rickettsia)
Genes are placed on KEGG's reference pathway by orthology. The organism may not use every step.

Reactions
  Cys-Gly => Glycine + L-Cysteine. Cys-Gly + H2O <=> L-Cysteine + Glycine (R00899, EC 3.4.11.1). Catalysed by leucyl aminopeptidase: H375_4870.
  R-S-Cysteinylglycine => S-Substituted L-cysteine + Glycine. R-S-Cysteinylglycine + H2O <=> S-Substituted L-cysteine + Glycine (R04951, EC 3.4.11.1). Catalysed by leucyl aminopeptidase: H375_4870.
  NADP+ => NADPH. Isocitrate + NADP+ <=> 2-Oxoglutarate + CO2 + NADPH + H+ (R00267, EC 1.1.1.42). Catalysed by isocitrate dehydrogenase: H375_3510.

Name of this pathway: Glutathione metabolism - Rickettsia prowazekii Breinl
KEGG pathway rpl00480
Class: Metabolism > Metabolism of other amino acids
